One subsystem of model_Cauris2020 (icakin/Candidas), a genome-scale metabolic model of an organism or community that the file does not name: 3 reactions and 3 genes.

- C00441_L-Aspartate 4-semialdehyde + C00022_Pyruvate ⇌ C20258_(2S,4S)-4-Hydroxy-2,3,4,5-tetrahydrodipicolinate + C00001 in the cytoplasmic. L-Aspartate 4-semialdehyde + Pyruvate <=> (2S,4S)-4-Hydroxy-2,3,4,5-tetrahydrodipicolinate + H2O (EC 4.3.3.7), encoded by XP_085453872.1.
- C00059_Sulfate + C00002_ATP ⇌ C00224_Adenylyl sulfate + C00013_Diphosphate in the cytoplasmic. ATP + Sulfate <=> Diphosphate + Adenylyl sulfate (EC 2.7.7.4), encoded by XP_085450453.1.
- C00049_L-Aspartate + C00002_ATP → C00008_ADP + C03082_4-Phospho-L-aspartate in the cytoplasmic. ATP + L-Aspartate => ADP + 4-Phospho-L-aspartate (EC 2.7.2.4), encoded by XP_085454904.1.

Genes: XP_085453872.1, XP_085450453.1, XP_085454904.1

Subsystem: Monobactam biosynthesis